AGORA2 Escherichia coli PA8: Drug metabolism (part 1 of 2)
Organism: Escherichia coli PA8
184 reactions and 5 genes.

1. 1-hydroxy S-ibuprofen beta-glucuronidase (1HIBUP_S_GLCAASE)
   1-hydroxy S-ibuprofen-glucuronide + H2O -> 1-hydroxy S-ibuprofen + D-glucuronate + H+  (cytosol)
   Genes: 1005492.3.2241_56.peg or 1005492.3.2242_56.peg

2. 1-OH-midazolam-glucuronide beta-glucuronidase (1HMDGLUC_GLCAASE)
   1-OH-midazolam-glucuronide + H2O -> 1-OH-midazolam + D-glucuronate  (cytosol)
   Genes: 1005492.3.2241_56.peg or 1005492.3.2242_56.peg

3. 2-hydroxy-atorvastatin-acyl-glucuronide beta-glucuronidase (2HATVACIDGLUC_GLCAASE)
   2-hydroxy-atorvastatin-acyl-glucuronide + H2O -> 2-hydroxy-atorvastatin-acid / ortho-hydroxy-atorvastatin acid + D-glucuronate + H+  (cytosol)
   Genes: 1005492.3.2241_56.peg or 1005492.3.2242_56.peg

4. 2-hydroxy-atorvastatin-lactone-glucuronide beta-glucuronidase (2HATVLACGLUC_GLCAASE)
   2-hydroxy-atorvastatin-lactone-glucuronide + H2O -> 2-hydroxy-atorvastatin-lactone / ortho-hydroxy-atorvastatin lactone + D-glucuronate  (cytosol)
   Genes: 1005492.3.2241_56.peg or 1005492.3.2242_56.peg

5. 2-hydroxy-S-ibuprofen beta-glucuronidase (2HIBUP_S_GLCAASE)
   2-hydroxy S-ibuprofen-glucuronide + H2O -> 2-hydroxy-S-ibuprofen + D-glucuronate + H+  (cytosol)
   Genes: 1005492.3.2241_56.peg or 1005492.3.2242_56.peg

6. 2-Hydroxy Carbamazepine Glucuronide beta-glucuronidase (2OH_CBZ_GLC_GLCAASE)
   2-Hydroxy Carbamazepine Glucuronide + H2O -> 2-Hydroxycarbamazepine + D-glucuronate  (cytosol)
   Genes: 1005492.3.2241_56.peg or 1005492.3.2242_56.peg

7. 2-Hydroxymetronidazole Glucuronide beta-glucuronidase (2OH_MTZ_GLC_GLCAASE)
   2-Hydroxymetronidazole Glucuronide + H2O -> 2-Hydroxymetronidazole + D-glucuronate  (cytosol)
   Genes: 1005492.3.2241_56.peg or 1005492.3.2242_56.peg

8. 3-hydroxy S-ibuprofen beta-glucuronidase (3HIBUP_S_GLCAASE)
   3-hydroxy S-ibuprofen-glucuronide + H2O -> 3-hydroxy S-ibuprofen + D-glucuronate + H+  (cytosol)
   Genes: 1005492.3.2241_56.peg or 1005492.3.2242_56.peg

9. 3-Hydroxy Carbamazepine Glucuronide beta-glucuronidase (3OH_CBZ_GLC_GLCAASE)
   3-Hydroxy Carbamazepine Glucuronide + H2O -> 3-Hydroxycarbamazepine + D-glucuronate  (cytosol)
   Genes: 1005492.3.2241_56.peg or 1005492.3.2242_56.peg

10. 3-Hydroxydesloratadine Glucuronide beta-glucuronidase (3OH_DLOR_GLC_GLCAASE)
   3-Hydroxydesloratadine Glucuronide + H2O -> 3-Hydroxydesloratadine + D-glucuronate  (cytosol)
   Genes: 1005492.3.2241_56.peg or 1005492.3.2242_56.peg

11. 3-Hydroxy N-Desethylamiodarone Glucuronide (3-Hydroxy_MDEA_Glc) (M15) beta-glucuronidase (3OH_MDEA_GLC_GLCAASE)
   3-Hydroxy N-Desethylamiodarone Glucuronide (3-Hydroxy_MDEA_Glc) (M15) + H2O -> 3-Hydroxy N-Desethylamiodarone (3-Hydroxy_MDEA) (M8) + D-glucuronate  (cytosol)
   Genes: 1005492.3.2241_56.peg or 1005492.3.2242_56.peg

12. 3-Hydroxymorphinan O-Glucuronide beta-glucuronidase (3OH_MXN_GLC_GLCAASE)
   3-Hydroxymorphinan O-Glucuronide + H2O -> 3-Hydroxymorphinan + D-glucuronate  (cytosol)
   Genes: 1005492.3.2241_56.peg or 1005492.3.2242_56.peg

13. 4-Dehydroxytempol 1-O-Glucuronide beta-glucuronidase (4DH_TPNO_1GLC_GLCAASE)
   4-Dehydroxytempol 1-O-Glucuronide + H2O -> 4-Dehydroxytempol + D-glucuronate + H+  (cytosol)
   Genes: 1005492.3.2241_56.peg or 1005492.3.2242_56.peg

14. 4-OH-midazolam-glucuronide beta-glucuronidase (4HMDGLUC_GLCAASE)
   4-OH-midazolam-glucuronide + H2O -> 4-OH-midazolam + D-glucuronate  (cytosol)
   Genes: 1005492.3.2241_56.peg or 1005492.3.2242_56.peg

15. 4-Hydroxydiclofenac Glucuronide beta-glucuronidase (4OH_DCF_GLC_GLCAASE)
   4-Hydroxydiclofenac Glucuronide + H2O -> 4-Hydroxydiclofenac + D-glucuronate + H+  (cytosol)
   Genes: 1005492.3.2241_56.peg or 1005492.3.2242_56.peg

16. 4-Hydroxybenzyl Ketoprofen Glucuronide beta-glucuronidase (4OH_KP_GLC_GLCAASE)
   4-Hydroxybenzyl Ketoprofen Glucuronide + H2O -> 4-Hydroxybenzyl Ketoprofen + D-glucuronate + H+  (cytosol)
   Genes: 1005492.3.2241_56.peg or 1005492.3.2242_56.peg

17. 4-Hydroxy Levamisole Glucuronide beta-glucuronidase (4OH_LEVOLE_GLC_GLCAASE)
   4-Hydroxy Levamisole Glucuronide + H2O -> 4-Hydroxy Levamisole (M1) + D-glucuronate  (cytosol)
   Genes: 1005492.3.2241_56.peg or 1005492.3.2242_56.peg

18. 4-Hydroxymethamphetamine Glucuronide beta-glucuronidase (4OH_METH_GLC_GLCAASE)
   4-Hydroxymethamphetamine Glucuronide + H2O -> 4-Hydroxymethamphetamine + D-glucuronate + H+  (cytosol)
   Genes: 1005492.3.2241_56.peg or 1005492.3.2242_56.peg

19. 4-Hydroxypropranolol Glucuronide beta-glucuronidase (4OH_PROPL_GLC_GLCAASE)
   4-Hydroxypropranolol Glucuronide + H2O -> 4-Hydroxypropanolol + D-glucuronate  (cytosol)
   Genes: 1005492.3.2241_56.peg or 1005492.3.2242_56.peg

20. 4-Hydroxy Triazolam Glucuronide beta-glucuronidase (4OH_TRZ_GLC_GLCAASE)
   4-Hydroxy Triazolam Glucuronide + H2O -> 4-Hydroxytriazolam + D-glucuronate  (cytosol)
   Genes: 1005492.3.2241_56.peg or 1005492.3.2242_56.peg

21. 4-Hydroxyvoriconazole Glucuronide beta-glucuronidase (4OH_VCZ_GLC_GLCAASE)
   4-Hydroxyvoriconazole Glucuronide + H2O -> 4-Hydroxyvoriconazole + D-glucuronate + H+  (cytosol)
   Genes: 1005492.3.2241_56.peg or 1005492.3.2242_56.peg

22. 5-hydroxy-fluvastatin-glucuronide beta-glucuronidase (5OHFVSGLU_GLCAASE)
   5-hydroxy-fluvastatin-glucuronide + H2O -> 5-hydroxy-fluvastatin + D-glucuronate  (cytosol)
   Genes: 1005492.3.2241_56.peg or 1005492.3.2242_56.peg

23. 5-Hydroxy-Sulfapyridine-O-Glucuronide beta-glucuronidase (5OH_SULFP_GLC_GLCAASE)
   5-Hydroxy-Sulfapyridine-O-Glucuronide + H2O -> 5-Hydroxy-Sulfapyridine + D-glucuronate + H+  (cytosol)
   Genes: 1005492.3.2241_56.peg or 1005492.3.2242_56.peg

24. 6-beta-OH-gliclazide-glucuronide beta-glucuronidase (6BHGLZGLC_GLCAASE)
   6-beta-OH-gliclazide-glucuronide + H2O -> 6-beta-OH-gliclazide + D-glucuronate  (cytosol)
   Genes: 1005492.3.2241_56.peg or 1005492.3.2242_56.peg

25. 6-hydroxy-fluvastatin-glucuronide beta-glucuronidase (6OHFVSGLU_GLCAASE)
   6-hydroxy-fluvastatin-glucuronide + H2O -> 6-hydroxy-fluvastatin + D-glucuronate  (cytosol)
   Genes: 1005492.3.2241_56.peg or 1005492.3.2242_56.peg

26. 7-beta-OH-gliclazide beta-glucuronidase (7BHGLZ_GLCAASE)
   7-beta-OH-gliclazide-glucuronide + H2O -> 7-beta-OH-gliclazide + D-glucuronate  (cytosol)
   Genes: 1005492.3.2241_56.peg or 1005492.3.2242_56.peg

27. 7-hydroxy-Efavirenz Glucuronide beta-glucuronidase (7OH_EFV_GLC_GLCAASE)
   7-hydroxy-Efavirenz Glucuronide + H2O -> 7-hydroxy-Efavirenz + D-glucuronate + H+  (cytosol)
   Genes: 1005492.3.2241_56.peg or 1005492.3.2242_56.peg

28. 8 14-Dihydroxyefavirenz Glucuronide beta-glucuronidase (814DIOH_EFV_GLC_GLCAASE)
   8,14-Dihydroxyefavirenz Glucuronide + H2O -> 8,14-Dihydroxyefavirenz + D-glucuronate + H+  (cytosol)
   Genes: 1005492.3.2241_56.peg or 1005492.3.2242_56.peg

29. 8-hydroxy-Efavirenz Glucuronide beta-glucuronidase (8OH_EFV_GLC_GLCAASE)
   8-hydroxy-Efavirenz Glucuronide + H2O -> 8-hydroxy-Efavirenz + D-glucuronate + H+  (cytosol)
   Genes: 1005492.3.2241_56.peg or 1005492.3.2242_56.peg

30. 5-aminosalicylic acid acetylation (AC5ASAc)
   5-Aminosalicylic Acid (Mesalamine) + Acetyl-CoA -> N-Acetyl-5-Aminosalicylic Acid + CoA  (cytosol)
   Genes: 1005492.3.10_48.peg or 1005492.3.11_48.peg

31. Acetaminophen glucuronide beta-glucuronidase (ACMPGLU_GLCAASE)
   Acetaminophen glucuronide + H2O -> acetaminophen/ paracetamol + D-glucuronate  (cytosol)
   Genes: 1005492.3.2241_56.peg or 1005492.3.2242_56.peg

32. Acetaminophen Glucuronide beta-glucuronidase (ACMP_GLC_GLCAASE)
   Acetaminophen Glucuronide + H2O -> acetaminophen/ paracetamol + D-glucuronate  (cytosol)
   Genes: 1005492.3.2241_56.peg or 1005492.3.2242_56.peg

33. Acetyl 4-Aminobenzoylglycine Glucuronide beta-glucuronidase (AC_AMN_B_GLY_GLC_GLCAASE)
   Acetyl 4-Aminobenzoylglycine Glucuronide + H2O -> Acetyl 4-Aminobenzoylglycine + D-glucuronate  (cytosol)
   Genes: 1005492.3.2241_56.peg or 1005492.3.2242_56.peg

34. Glycerone Phosphate Phosphohydrolase (Fostamatinib), periplasmatic (ALKP_R788epp)
   O2 [periplasm] + R788 (Fostamatinib) [periplasm] -> CO2 [periplasm] + H+ [cytosol] + phosphate [cytosol] + R406 [periplasm]

35. 4-Hydroxyalprazolam Glucuronide beta-glucuronidase (ALPZ_4OH_GLC_GLCAASE)
   4-Hydroxyalprazolam Glucuronide + H2O -> 4-Hydroxyalprazolam + D-glucuronate  (cytosol)
   Genes: 1005492.3.2241_56.peg or 1005492.3.2242_56.peg

36. Alpha-Hydroxyalprazolam Glucuronide beta-glucuronidase (ALPZ_AOH_GLC_GLCAASE)
   Alpha-Hydroxyalprazolam Glucuronide + H2O -> Alpha-Hydroxyalprazolam + D-glucuronate  (cytosol)
   Genes: 1005492.3.2241_56.peg or 1005492.3.2242_56.peg

37. Desmethylalfentanil Glucuronide (AM14 Glucuronide) beta-glucuronidase (AM14_GLC_GLCAASE)
   Desmethylalfentanil Glucuronide (AM14 Glucuronide) + H2O -> Desmethylalfentanil (AM14) + D-glucuronate + H+  (cytosol)
   Genes: 1005492.3.2241_56.peg or 1005492.3.2242_56.peg

38. AM1c-glucuronide (cyclosporine) beta-glucuronidase (AM1CGLC_GLCAASE)
   AM1c-glucuronide (cyclosporine) + H2O -> AM1c (cyclosporine) + D-glucuronate  (cytosol)
   Genes: 1005492.3.2241_56.peg or 1005492.3.2242_56.peg

39. N-(4-Hydroxyphenyl)Propanamide Glucuronide (AM5 Glucuronide) beta-glucuronidase (AM5_GLC_GLCAASE)
   N-(4-Hydroxyphenyl)Propanamide Glucuronide (AM5 Glucuronide) + H2O -> N-(4-Hydroxyphenyl)Propanamide (AM5) + D-glucuronate + H+  (cytosol)
   Genes: 1005492.3.2241_56.peg or 1005492.3.2242_56.peg

40. Desmethylnoralfentanil Glucuronide (AM6 Glucuronide) beta-glucuronidase (AM6_GLC_GLCAASE)
   Desmethylnoralfentanil Glucuronide (AM6 Glucuronide) + H2O -> Desmethylnoralfentanil (AM6) + D-glucuronate + H+  (cytosol)
   Genes: 1005492.3.2241_56.peg or 1005492.3.2242_56.peg

41. Carboxylamiodarone Glucuronide (M19) beta-glucuronidase (AMIO_C_GLC_GLCAASE)
   Carboxylamiodarone Glucuronide (M19) + H2O -> Carboxylamiodarone (M12) + D-glucuronate + H+  (cytosol)
   Genes: 1005492.3.2241_56.peg or 1005492.3.2242_56.peg

42. Amiodarone Glucuronide (M16) beta-glucuronidase (AMIO_GLC_GLCAASE)
   Amiodarone Glucuronide (M16) + H2O -> Amiodarone + D-glucuronate + H+  (cytosol)
   Genes: 1005492.3.2241_56.peg or 1005492.3.2242_56.peg

43. Amantadine M6 Glucuronide beta-glucuronidase (AMNTD_M6_GLC_GLCAASE)
   Amantadine M6 Glucuronide + H2O -> Oxidation Product Of M3 M6 + D-glucuronate  (cytosol)
   Genes: 1005492.3.2241_56.peg or 1005492.3.2242_56.peg

44. 4-Aminobenzoylglycine Glucuronide beta-glucuronidase (AMN_B_GLY_GLC_GLCAASE)
   4-Aminobenzoylglycine Glucuronide + H2O -> 4-Aminobenzoylglycine + D-glucuronate  (cytosol)
   Genes: 1005492.3.2241_56.peg or 1005492.3.2242_56.peg

45. atorvastatin-acyl-glucuronide / G2 beta-glucuronidase (ATVACYLGLUC_GLCAASE)
   atorvastatin-acyl-glucuronide / G2 -> atorvastatin-lactone + D-glucuronate  (cytosol)
   Genes: 1005492.3.2241_56.peg or 1005492.3.2242_56.peg

46. atorvastatin-ether-glucuronide -G1 beta-glucuronidase (ATVETHGLUC_GLCAASE)
   atorvastatin-ether-glucuronide -G1 + 2 H2O -> atorvastatin-acid + 2 D-glucuronate  (cytosol)
   Genes: 1005492.3.2241_56.peg or 1005492.3.2242_56.peg

47. atorvastatin-lactone-ether-glucuronide / G3 beta-glucuronidase (ATVLACGLUC_GLCAASE)
   atorvastatin-lactone-ether-glucuronide / G3 + H2O -> atorvastatin-lactone + D-glucuronate  (cytosol)
   Genes: 1005492.3.2241_56.peg or 1005492.3.2242_56.peg

48. Bis-(P-Hydroxy-Phenyl)-Pyridyl-2-Methane Glucuronide beta-glucuronidase (BHPM_GLC_GLCAASE)
   Bis-(P-Hydroxy-Phenyl)-Pyridyl-2-Methane Glucuronide + H2O -> (Bis-(P-Hydroxyphenyl)-Pyridyl-2-Methane + D-glucuronate + H+  (cytosol)
   Genes: 1005492.3.2241_56.peg or 1005492.3.2242_56.peg

49. BILR M10 beta-glucuronidase (BILR_M10_GLCAASE)
   BILR M10 + H2O -> BILR 355 + D-glucuronate + H+  (cytosol)
   Genes: 1005492.3.2241_56.peg or 1005492.3.2242_56.peg

50. BILR M12 beta-glucuronidase (BILR_M12_GLCAASE)
   BILR M12 + H2O -> BILR M7 + D-glucuronate + H+  (cytosol)
   Genes: 1005492.3.2241_56.peg or 1005492.3.2242_56.peg

51. BILR M15 beta-glucuronidase (BILR_M15_GLCAASE)
   BILR M15 + H2O -> BILR M14 + D-glucuronate + H+  (cytosol)
   Genes: 1005492.3.2241_56.peg or 1005492.3.2242_56.peg

52. BILR M16 beta-glucuronidase (BILR_M16_GLCAASE)
   BILR M16 + H2O -> BILR 355 + D-glucuronate + H+  (cytosol)
   Genes: 1005492.3.2241_56.peg or 1005492.3.2242_56.peg

53. Bosentan Glucuronide beta-glucuronidase (BSN_GLC_GLCAASE)
   Bosentan Glucuronide + H2O -> Bosentan + D-glucuronate + H+  (cytosol)
   Genes: 1005492.3.2241_56.peg or 1005492.3.2242_56.peg

54. Benzoic Acid Glucuronide beta-glucuronidase (BZ_GLC_GLCAASE)
   Benzoic Acid Glucuronide + H2O -> benzoate + D-glucuronate + H+  (cytosol)
   Genes: 1005492.3.2241_56.peg or 1005492.3.2242_56.peg

55. Chloramphenicol Microbiota nitroreduction, periplasmatic (CAP_NRepp)
   Chloramphenicol [periplasm] + H+ [cytosol] + NADPH [cytosol] <-> H2O [cytosol] + NADP+ [cytosol] + Nitrosochloramphenicol [periplasm]

56. S-carboxy ibuprofen beta-glucuronidase (CARIBUP_S_GLCAASE)
   S-carboxy ibuprofen glucuronide + H2O -> S-carboxy ibuprofen + D-glucuronate + H+  (cytosol)
   Genes: 1005492.3.2241_56.peg or 1005492.3.2242_56.peg

57. Carbamazepine Glucuronide beta-glucuronidase (CBZ_GLC_GLCAASE)
   Carbamazepine Glucuronide + H2O -> Carbamazepine + D-glucuronate  (cytosol)
   Genes: 1005492.3.2241_56.peg or 1005492.3.2242_56.peg

58. Cytochrome Cbb3 oxidase (Ubiquinol), periplasmatic (CCOuqpp)
   4 H+ [cytosol] + 0.5 O2 [cytosol] + Ubiquinol-8 [cytosol] -> H2O [cytosol] + 4 H+ [periplasm] + Ubiquinone-8 [cytosol]

59. CD6168 Glucuronide beta-glucuronidase (CD6168_GLC_GLCAASE)
   CD6168 Glucuronide + H2O -> CD6168 + D-glucuronate + 2 H+  (cytosol)
   Genes: 1005492.3.2241_56.peg or 1005492.3.2242_56.peg

60. Chloramphenicol 3-Glucuronide beta-glucuronidase (CHLPHNCL_GLC_GLCAASE)
   Chloramphenicol 3-Glucuronide + H2O -> Chloramphenicol + D-glucuronate  (cytosol)
   Genes: 1005492.3.2241_56.peg or 1005492.3.2242_56.peg

61. Carboxycelecoxib Glucuronide beta-glucuronidase (CLCXB_C_GLC_GLCAASE)
   Carboxycelecoxib Glucuronide + H2O -> Carboxycelecoxib + D-glucuronate + H+  (cytosol)
   Genes: 1005492.3.2241_56.peg or 1005492.3.2242_56.peg

62. Celecoxib Glucuronide beta-glucuronidase (CLCXB_GLC_GLCAASE)
   Celecoxib Glucuronide + H2O -> Celecoxib + D-glucuronate  (cytosol)
   Genes: 1005492.3.2241_56.peg or 1005492.3.2242_56.peg

63. Clopidogrel Acyl-Beta-D-Glucuronide beta-glucuronidase (CLOBI_GLC_GLCAASE)
   Clopidogrel Acyl-Beta-D-Glucuronide + H2O -> Clopidogrel Carboxylic Acid + D-glucuronate  (cytosol)
   Genes: 1005492.3.2241_56.peg or 1005492.3.2242_56.peg

64. cerivastatin-M1-glucuronide beta-glucuronidase (CVM1GLUC_GLCAASE)
   cerivastatin-M1-glucuronide + H2O -> cerivastatin-M1 + D-glucuronate  (cytosol)
   Genes: 1005492.3.2241_56.peg or 1005492.3.2242_56.peg

65. cerivastatin-M23-glucuronide beta-glucuronidase (CVM23GLUC_GLCAASE)
   cerivastatin-M23-glucuronide + H2O -> cerivastatin-M23 + D-glucuronate  (cytosol)
   Genes: 1005492.3.2241_56.peg or 1005492.3.2242_56.peg

66. Clonazepam Microbiota nitroreduction, periplasmatic (CZP_NRepp)
   Clonazepam [periplasm] + 3 H+ [cytosol] + 3 NADPH [cytosol] <-> 7-Aminoclonazepam [periplasm] + 2 H2O [cytosol] + 3 NADP+ [cytosol]

67. Deaminated Amiodarone Glucuronide (M14) beta-glucuronidase (DAA_GLC_GLCAASE)
   Deaminated Amiodarone Glucuronide (M14) + H2O -> Deaminated Amiodarone (M5) + D-glucuronate  (cytosol)
   Genes: 1005492.3.2241_56.peg or 1005492.3.2242_56.peg

68. Diclofenac Acyl Glucuronide beta-glucuronidase (DCF_GLC_GLCAASE)
   Diclofenac Acyl Glucuronide + H2O -> Diclofenac + D-glucuronate + H+  (cytosol)
   Genes: 1005492.3.2241_56.peg or 1005492.3.2242_56.peg

69. Di-N-Desethylamiodarone Glucuronide Conjugate (DDEA_Glc) beta-glucuronidase (DDEA_GLC_GLCAASE)
   Di-N-Desethylamiodarone Glucuronide Conjugate (DDEA_Glc) + H2O -> Di-N-Desethylamiodarone (DDEA) + D-glucuronate  (cytosol)
   Genes: 1005492.3.2241_56.peg or 1005492.3.2242_56.peg

70. Desmethylastemozole Glucuronide beta-glucuronidase (DES_ASTZL_GLC_GLCAASE)
   Desmethylastemozole Glucuronide + H2O -> Desmethylastemizole + D-glucuronate  (cytosol)
   Genes: 1005492.3.2241_56.peg or 1005492.3.2242_56.peg

71. Digoxin 16-Glucuronide beta-glucuronidase (DIGOXIN_GLC_GLCAASE)
   Digoxin 16-Glucuronide + H2O -> Digoxin + D-glucuronate + H+  (cytosol)
   Genes: 1005492.3.2241_56.peg or 1005492.3.2242_56.peg

72. Deleobuvir Glucuronide beta-glucuronidase (DLB_GLC_GLCAASE)
   Deleobuvir Glucuronide + H2O -> Deleobuvir + D-glucuronate + 2 H+  (cytosol)
   Genes: 1005492.3.2241_56.peg or 1005492.3.2242_56.peg

73. Donepezil Metabolite M11 beta-glucuronidase (DNPZ_M11_GLCAASE)
   Donepezil Metabolite M11 + H2O -> 6-O-Desmethyldonepezil + D-glucuronate  (cytosol)
   Genes: 1005492.3.2241_56.peg or 1005492.3.2242_56.peg

74. Donepezil Metabolite M12 beta-glucuronidase (DNPZ_M12_GLCAASE)
   Donepezil Metabolite M12 + H2O -> 5-O-Desmethyl Donepezil + D-glucuronate  (cytosol)
   Genes: 1005492.3.2241_56.peg or 1005492.3.2242_56.peg

75. Donepezil Metabolite M13 beta-glucuronidase (DNPZ_M13_GLCAASE)
   Donepezil Metabolite M13 + H2O -> Donepezil Metabolite M9 + D-glucuronate  (cytosol)
   Genes: 1005492.3.2241_56.peg or 1005492.3.2242_56.peg

76. Donepezil Metabolite M14 beta-glucuronidase (DNPZ_M14_GLCAASE)
   Donepezil Metabolite M14 + H2O -> Donepezil Metabolite M9 + D-glucuronate  (cytosol)
   Genes: 1005492.3.2241_56.peg or 1005492.3.2242_56.peg

77. Etravarine Dihydroxylated Glucuronide beta-glucuronidase (DOH_ETR_GLC_GLCAASE)
   Etravarine Dihydroxylated Glucuronide + H2O -> Etravarine Dihydroxylated (M4, M5, M6) + D-glucuronate + H+  (cytosol)
   Genes: 1005492.3.2241_56.peg or 1005492.3.2242_56.peg

78. Dihydroxyvoriconazole Glucuronide beta-glucuronidase (DOH_VCZ_GLC_GLCAASE)
   Dihydroxyvoriconazole Glucuronide + H2O -> Dihydroxyvoriconazole + D-glucuronate + H+  (cytosol)
   Genes: 1005492.3.2241_56.peg or 1005492.3.2242_56.peg

79. Dextrorphan O-Glucuronide beta-glucuronidase (DXO_GLC_GLCAASE)
   Dextrorphan O-Glucuronide + H2O -> Dextrorphan + D-glucuronate + H+  (cytosol)
   Genes: 1005492.3.2241_56.peg or 1005492.3.2242_56.peg

80. Efavirenz Glucuronide beta-glucuronidase (EFV_GLC_GLCAASE)
   Efavirenz Glucuronide + H2O -> Efavirenz + D-glucuronate + H+  (cytosol)
   Genes: 1005492.3.2241_56.peg or 1005492.3.2242_56.peg

81. Eltrombopag Glucuronide (M2) beta-glucuronidase (ELTR_GLC_GLCAASE)
   Eltrombopag Glucuronide (M2) + H2O -> Eltrombopag + D-glucuronate + H+  (cytosol)
   Genes: 1005492.3.2241_56.peg or 1005492.3.2242_56.peg

82. Eltrombopag M4 (Glucuronide Conjugate) beta-glucuronidase (ELTR_M4_GLCAASE)
   Eltrombopag M4 (Glucuronide Conjugate) + H2O -> D-glucuronate + H+ + Sb_Y (Intermediate Of M4)  (cytosol)
   Genes: 1005492.3.2241_56.peg or 1005492.3.2242_56.peg

83. Estradiol-17-glucuronide beta-glucuronidase (ESTRADIOLGLC_GLCAASE)
   17beta-estradiol 3-glucosiduronic acid + H2O -> Estradiol c + D-glucuronate + H+  (cytosol)
   Genes: 1005492.3.2241_56.peg or 1005492.3.2242_56.peg

84. Estriol-16-glucuronide beta-glucuronidase (ESTRIOLGLC_GLCAASE)
   16-Glucuronide-estriol + H2O -> Estriol c + D-glucuronate + H+  (cytosol)
   Genes: 1005492.3.2241_56.peg or 1005492.3.2242_56.peg

85. Estrone-3-glucuronide beta-glucuronidase (ESTRONEGLC_GLCAASE)
   estrone 3-glucosiduronic acid + H2O -> Estrone cytosol + D-glucuronate + H+  (cytosol)
   Genes: 1005492.3.2241_56.peg or 1005492.3.2242_56.peg

86. Ezetimibe Glucuronide beta-glucuronidase (EZTMB_GLC_GLCAASE)
   Ezetimibe Glucuronide + H2O -> Ezetimibe + D-glucuronate  (cytosol)
   Genes: 1005492.3.2241_56.peg or 1005492.3.2242_56.peg

87. Cytosine Deaminase (5-Fluorocytosine) (FCSND)
   5-Fluorocytosine + H2O + H+ -> 5-Fluorouracil + Ammonium  (cytosol)
   Genes: 1005492.3.726.peg

88. Cytosine Deaminase (5-Fluorocytosine), periplasmatic (FCSNDepp)
   5-Fluorocytosine + H2O + H+ -> 5-Fluorouracil + Ammonium  (periplasm)

89. fluvstatin-glucuronide beta-glucuronidase (FVSGLUC_GLCAASE)
   fluvstatin-glucuronide + H2O -> fluvastatin + D-glucuronate  (cytosol)
   Genes: 1005492.3.2241_56.peg or 1005492.3.2242_56.peg

90. des-isopropyl-dihydro-fluvastatin-tetranor-glucuronide beta-glucuronidase (FVSTETGLU_GLCAASE)
   des-isopropyl-dihydro-fluvastatin-tetranor-glucuronide + H2O -> des-isopropyl-dihydro-fluvastatin-tetranor + D-glucuronate  (cytosol)
   Genes: 1005492.3.2241_56.peg or 1005492.3.2242_56.peg

91. Galantamine Glucuronide beta-glucuronidase (GLTMN_GLC_GLCAASE)
   Galantamine Glucuronide + H2O -> D-glucuronate + Galantamine  (cytosol)
   Genes: 1005492.3.2241_56.peg or 1005492.3.2242_56.peg

92. Gemfibrozil 1-O-Beta-Glucuronide beta-glucuronidase (GMFL_GLC_GLCAASE)
   Gemfibrozil 1-O-Beta-Glucuronide + H2O -> D-glucuronate + Gemfibrozil + H+  (cytosol)
   Genes: 1005492.3.2241_56.peg or 1005492.3.2242_56.peg

93. M3 Glucuronide beta-glucuronidase (GMFL_MIII_GLC_GLCAASE)
   M3 Glucuronide + H2O -> D-glucuronate + Gemfibrozil M3 (Benzoic Acid Metabolite) + H+  (cytosol)
   Genes: 1005492.3.2241_56.peg or 1005492.3.2242_56.peg